palmitoleate biosynthesis II (plants and bacteria) in an organism or community that the file does not name
Subsystem of Rectum.out.p_ctg.gfa.seq.fa.len.circular.fa.121 (ParkinsonLab/ChickenGIT_modeling), a genome-scale metabolic model of an organism or community that the file does not name. It holds 6 reactions and 1 gene.

- H2O + Dodecanoyl-ACP => H+ + ACP + ddca in the cytosol. Dodecanoyl-[acyl-carrier-protein] hydrolase (EC 3.1.2.21), encoded by Rectum_out_p_ctg_gfa_seq_fa_len_circular_552596_550383. KEGG R04014; MetaNetX MNXR108591.
- H2O + Decanoyl-ACP => H+ + ACP + Decanoate in the cytosol. fatty-acyl-ACP hydrolase (EC 3.1.2.14), no gene assigned. KEGG R08158; MetaNetX MNXR111735.
- H2O + Myristoyl-ACP => H+ + ACP + Myristic acid in the cytosol. fatty-acyl-ACP hydrolase (EC 3.1.2.14), no gene assigned. KEGG R08159; MetaNetX MNXR111736.
- H2O + Octanoyl-ACP => H+ + ACP + octanoate in the cytosol. fatty-acyl-ACP hydrolase (EC 3.1.2.14), no gene assigned. KEGG R08157; MetaNetX MNXR111734.
- H2O + Octadecanoyl-ACP => H+ + ACP + ocdca in the cytosol. fatty-acyl-ACP hydrolase (EC 3.1.2.14), no gene assigned.
- H2O + Stearoyl-[acyl-carrier protein] => H+ + ACP + ocdca in the cytosol. RXN-9548 (EC 3.1.2.14), no gene assigned.